One subsystem of 1574624.5 (emmamglass/ProbioticsAndWomensHealth), a genome-scale metabolic model of Cutibacterium namnetense: 4 reactions and 3 genes.
The model file names no subsystems; reactions are grouped by the subsystem or pathway that their identifiers have in BiGG, VMH, KEGG or MetaCyc, so a group may be only a fragment of its pathway.
Identifiers like hpel:HZS54_03785 are KEGG genes, often of other species, which seem to stand in for this genome's matching genes.

1. thiosulfate:6-decylubiquinone oxidoreductase, EC 1.8.5.2
   Decylubiquinone + 2 H2S2O3 <-> Decylubiquinol + Tetrathionate  (cytosol)
   Genes: hpel:HZS54_03785

2. thiosulfate:cyanide sulfurtranserase, EC 2.8.1.1
   HCN + H2S2O3 <-> Thiocyanate + Sulfite + H+  (cytosol)
   Genes: haer:DU502_01105

3. alkanesulfonate, reduced-FMN:oxygen oxidoreductase, EC 1.14.14.5
   Alkanesulfonate + O2 + FMNH2 <-> H2O + FMN + Sulfite + RCHO  (cytosol)
   Genes: pam:PANA_1376

4. L-Homocysteine Hydrogen-Sulfide-Lyase (Deaminating; 2-Oxobutanoate-Forming), EC 4.4.1.2
   H2O + Homocysteine -> NH3 + H+ + 2-Oxobutyrate + H2S  (cytosol)

Subsystem: Sulfur metabolism